HT29 (SysBioChalmers/EnzymeConstrained_humanModels): Tryptophan metabolism
Organism: Homo sapiens
9 reactions and 16 genes.

1. HMR_3164, EC 4.2.1.17
   crotonyl-CoA + H2O → (S)-3-hydroxybutyryl-CoA  (mitochondria)
   Genes: HADHA and EHHADH and ECHS1
   Evidence: PMID 1735445, 8012501, 8188243, 13295248

2. HMR_3166, EC 1.1.1.35, 1.1.1.211
   (S)-3-hydroxybutyryl-CoA + NAD+ → acetoacetyl-CoA + H+ + NADH  (mitochondria)
   Genes: HSD17B10 and HADHA and HADH
   Evidence: PMID 10231530, 10329704, 1651711, 1735445, 6773478, 7150615, 8188243, 8687463, 9553139

3. HMR_3885, EC 2.3.1.9
   acetoacetyl-CoA + CoA ⇌ 2 acetyl-CoA  (mitochondria)
   Genes: ACAT1
   Evidence: PMID 10064897, 10806397, 1121274, 11330060, 15733928, 1679347, 16927236, 17236799, 1735445, 1979337, 3194209, 6131897, 6378901, 7911016, 8241273, 3709573

4. HMR_8091, EC 4.1.1.28
   3-hydroxy-L-kynurenine + H+ → 3-hydroxykynurenamine + CO2  (cytosol)
   Genes: DDC

5. HMR_8092, EC 1.4.3.4
   3-hydroxykynurenamine + O2 → 4,8-dihydroxyquinoline + H+ + H2O2 + NH3  (cytosol)
   Genes: MAOB or MAOA

6. HMR_8563, EC 1.2.1.4, 1.2.1.5
   H2O + indole-3-acetaldehyde + NAD+ → 2 H+ + indoleacetate + NADH  (mitochondria)
   Genes: ALDH2 or ALDH1B1 or ALDH7A1

7. HMR_8564, EC 2.6.1.7
   AKG + kynurenine → 4-(2-aminophenyl)-2,4-dioxobutanoate + glutamate  (cytosol)
   Genes: AADAT or KYAT3 or KYAT1

8. HMR_8566, EC 1.14.14.1
   H+ + melatonin + NADPH + O2 → 6-hydroxymelatonin + H2O + NADP+  (cytosol)
   Genes: CYP1B1

9. RE2426 (RE2426C), EC 3.4.21.59
   H2O + melatonin ⇌ 6-hydroxymelatonin + 2 H+  (cytosol)
   Evidence: PMID 12044950

Genes: HADHA, EHHADH, ECHS1, HSD17B10, HADH, ACAT1, DDC, MAOB, MAOA, ALDH2, ALDH1B1, ALDH7A1, AADAT, KYAT3, KYAT1, CYP1B1